A KEGG organism pathway
Organism: Alloalcanivorax dieselolei (Prokaryotes > Bacteria > other Gammaproteobacteria > Alloalcanivorax)
Derived from the reference map by orthology, which does not show that the pathway is active here.

Reaction sequence 1:
Step 1: 3,4-Dihydroxyphenylacetate => 2-Hydroxy-5-carboxymethylmuconate semialdehyde. 3,4-Dihydroxyphenylacetate + Oxygen <=> 2-Hydroxy-5-carboxymethylmuconate semialdehyde (R03303, EC 1.13.11.15). Catalysed by 3,4-dihydroxyphenylacetate 2,3-dioxygenase: B5T_03294.
Step 2: 2-Hydroxy-5-carboxymethylmuconate semialdehyde => 5-Carboxymethyl-2-hydroxymuconate. 2-Hydroxy-5-carboxymethylmuconate semialdehyde + NAD+ + H2O <=> 5-Carboxymethyl-2-hydroxymuconate + NADH + H+ (R04418, EC 1.2.1.60). Catalysed by 5-carboxymethyl-2-hydroxymuconic-semialdehyde dehydrogenase: hpaE (B5T_03293).
Step 3: 5-Carboxymethyl-2-hydroxymuconate <=> 5-Carboxy-2-oxohept-3-enedioate (R04379, EC 5.3.3.10). Catalysed by 5-carboxymethyl-2-hydroxymuconate isomerase: hpaF (B5T_03295).
Step 4: 5-Carboxy-2-oxohept-3-enedioate => 2-Hydroxyhepta-2,4-dienedioate. 5-Carboxy-2-oxohept-3-enedioate <=> 2-Hydroxyhepta-2,4-dienedioate + CO2 (R04380, EC 4.1.1.68). Catalysed by 5-oxopent-3-ene-1,2,5-tricarboxylate decarboxylase / 2-hydroxyhepta-2,4-diene-1,7-dioate isomerase: B5T_01361, B5T_01362, B5T_03291, B5T_03292.
Step 5: 2-Hydroxyhepta-2,4-dienedioate => 2-Oxohept-3-enedioate. 2-Oxohept-3-enedioate <=> 2-Hydroxyhepta-2,4-dienedioate (R04134, EC 5.3.3.-). Catalysed by 5-oxopent-3-ene-1,2,5-tricarboxylate decarboxylase / 2-hydroxyhepta-2,4-diene-1,7-dioate isomerase: B5T_01361, B5T_01362, B5T_03291, B5T_03292.

Further reactions:
- 2-Hydroxymuconate <=> gamma-Oxalocrotonate (R03966, EC 5.3.2.6). Catalysed by 4-oxalocrotonate tautomerase: B5T_01604, B5T_02782.
- 2-Hydroxy-5-methyl-cis,cis-muconate <=> 2-Oxo-5-methyl-cis-muconate (R05389, EC 5.3.2.6). Catalysed by 4-oxalocrotonate tautomerase: B5T_01604, B5T_02782.
- trans-Cinnamate => cis-3-(3-Carboxyethenyl)-3,5-cyclohexadiene-1,2-diol. trans-Cinnamate + Oxygen + NADH + H+ <=> cis-3-(3-Carboxyethenyl)-3,5-cyclohexadiene-1,2-diol + NAD+ (R06783, EC 1.14.12.19). Catalysed by 3-phenylpropionate/trans-cinnamate dioxygenase ferredoxin reductase component: B5T_02077.
- trans-3-Hydroxycinnamate => trans-2,3-Dihydroxycinnamate. trans-3-Hydroxycinnamate + Oxygen + NADH + H+ <=> trans-2,3-Dihydroxycinnamate + H2O + NAD+ (R06787, EC 1.14.13.127). Catalysed by 3-(3-hydroxy-phenyl)propionate hydroxylase: B5T_01229.
- 4-Hydroxybenzoate => 4-Hydroxybenzoyl-CoA. ATP + 4-Hydroxybenzoate + CoA <=> AMP + Diphosphate + 4-Hydroxybenzoyl-CoA (R01300, EC 6.2.1.27). Catalysed by 4-hydroxybenzoate-CoA ligase: B5T_02169.
- Phenol => 4-Hydroxybenzoate. 4-Hydroxybenzoate <=> Phenol + CO2 (R01238, EC 4.1.1.61). Catalysed by flavin prenyltransferase: B5T_01060, B5T_02867.
- epsilon-Caprolactone => 6-Hydroxyhexanoic acid. epsilon-Caprolactone + H2O <=> 6-Hydroxyhexanoic acid (R03751, EC 3.1.1.17). Catalysed by gluconolactonase: B5T_01627.
- 6-Hydroxyhexanoic acid => Adipate semialdehyde. 6-Hydroxyhexanoic acid + NADP+ <=> Adipate semialdehyde + NADPH + H+ (R05231, EC 1.1.1.2). Catalysed by alcohol dehydrogenase (NADP+): akr1a1 (B5T_00396).
- 3-(3-Hydroxyphenyl)propanoic acid => 3-(2,3-Dihydroxyphenyl)propanoate. 3-(3-Hydroxyphenyl)propanoic acid + Oxygen + NADH + H+ <=> 3-(2,3-Dihydroxyphenyl)propanoate + H2O + NAD+ (R06786, EC 1.14.13.127). Catalysed by 3-(3-hydroxy-phenyl)propionate hydroxylase: B5T_01229.
- Phenylpropanoate => cis-3-(Carboxy-ethyl)-3,5-cyclo-hexadiene-1,2-diol. Phenylpropanoate + Oxygen + NADH + H+ <=> cis-3-(Carboxy-ethyl)-3,5-cyclo-hexadiene-1,2-diol + NAD+ (R06782, EC 1.14.12.19). Catalysed by 3-phenylpropionate/trans-cinnamate dioxygenase ferredoxin reductase component: B5T_02077.
- 1-Hydroxymethylnaphthalene => 1-Naphthaldehyde. 1-Hydroxymethylnaphthalene + NAD+ <=> 1-Naphthaldehyde + NADH + H+ (R06917, EC 1.1.1.1). Catalysed by S-(hydroxymethyl)glutathione dehydrogenase / alcohol dehydrogenase: adhC (B5T_00248); alcohol dehydrogenase, propanol-preferring: B5T_01645, B5T_02480.
- (2-Naphthyl)methanol => 2-Naphthaldehyde. (2-Naphthyl)methanol + NAD+ <=> 2-Naphthaldehyde + NADH + H+ (R06927, EC 1.1.1.1). Catalysed by S-(hydroxymethyl)glutathione dehydrogenase / alcohol dehydrogenase: adhC; alcohol dehydrogenase, propanol-preferring: B5T_01645, B5T_02480.

This pathway is Degradation of aromatic compounds - Alloalcanivorax dieselolei.
KEGG pathway adi01220
Class: Pathway map

Modules complete in this genome:
- Homoprotocatechuate degradation, homoprotocatechuate => 2-oxohept-3-enedioate (M00533)
